Pathway: Peptidoglycan biosynthesis - Bacillus thuringiensis serovar chinensis CT-43
KEGG pathway btc00550
Organism: Bacillus thuringiensis serovar chinensis CT-43 (Prokaryotes > Bacteria > Bacilli > Bacillus)
Derived from the reference map by orthology, which does not show that the pathway is active here.
Class: Metabolism > Glycan biosynthesis and metabolism

Peptidoglycan is a macromolecule made of long aminosugar strands cross-linked by short peptides. It forms the cell wall in bacteria surrounding the cytoplasmic membrane. The glycan strands are typically comprised of repeating N-acetylglucosamine (GlcNAc) and N-acetylmuramic acid (MurNAc) disaccharides. Each MurNAc is linked to a peptide of three to five amino acid residues. Disaccharide subunits are first assembled on the cytoplasmic side of the bacterial membrane on a polyisoprenoid anchor (lipid I and II). Polymerization of disaccharide subunits by transglycosylases and cross-linking of glycan strands by transpeptidases occur on the other side of the membrane. Bacterial cell wall biosynthesis inhibitors form a major class of antibiotics.

Reactions
* UDP-N-acetyl-alpha-D-glucosamine => UDP-N-acetyl-3-(1-carboxyvinyl)-D-glucosamine. Phosphoenolpyruvate + UDP-N-acetyl-alpha-D-glucosamine <=> UDP-N-acetyl-3-(1-carboxyvinyl)-D-glucosamine + Orthophosphate (R00660, EC 2.5.1.7). Catalysed by UDP-N-acetylglucosamine 1-carboxyvinyltransferase: murA1 (CT43_CH5327), murA2 (CT43_CH5374).
* UDP-N-acetyl-3-(1-carboxyvinyl)-D-glucosamine => UDP-N-acetylmuramate. UDP-N-acetylmuramate + NAD+ <=> UDP-N-acetyl-3-(1-carboxyvinyl)-D-glucosamine + NADH + H+ (R03191, EC 1.3.1.98). Catalysed by UDP-N-acetylmuramate dehydrogenase: murB (CT43_CH3910), murB2 (CT43_CH5132).
* UDP-N-acetylmuramate => UDP-N-acetylmuramoyl-L-alanine. ATP + UDP-N-acetylmuramate + L-Alanine <=> ADP + Orthophosphate + UDP-N-acetylmuramoyl-L-alanine (R03193, EC 6.3.2.8). Catalysed by UDP-N-acetylmuramate--alanine ligase: murC (CT43_CH4710).
* UDP-N-acetylmuramoyl-L-alanine => UDP-N-acetylmuramoyl-L-alanyl-D-glutamate. ATP + UDP-N-acetylmuramoyl-L-alanine + D-Glutamate <=> ADP + Orthophosphate + UDP-N-acetylmuramoyl-L-alanyl-D-glutamate (R02783, EC 6.3.2.9). Catalysed by UDP-N-acetylmuramoylalanine--D-glutamate ligase: murD (CT43_CH3913).
* UDP-N-acetylmuramoyl-L-alanyl-gamma-D-glutamyl-L-lysine + D-Alanyl-D-alanine => UDPMurNAc(oyl-L-Ala-D-gamma-Glu-L-Lys-D-Ala-D-Ala). ATP + UDP-N-acetylmuramoyl-L-alanyl-gamma-D-glutamyl-L-lysine + D-Alanyl-D-alanine <=> ADP + Orthophosphate + UDPMurNAc(oyl-L-Ala-D-gamma-Glu-L-Lys-D-Ala-D-Ala) (R04573, EC 6.3.2.10). Catalysed by UDP-N-acetylmuramoyl-tripeptide--D-alanyl-D-alanine ligase: murF (CT43_CH0220), murF (CT43_CH2116).
* UDPMurNAc(oyl-L-Ala-D-gamma-Glu-L-Lys-D-Ala-D-Ala) + di-trans,poly-cis-Undecaprenyl phosphate => MurAc(oyl-L-Ala-D-gamma-Glu-L-Lys-D-Ala-D-Ala)-diphospho-undecaprenol. UDPMurNAc(oyl-L-Ala-D-gamma-Glu-L-Lys-D-Ala-D-Ala) + di-trans,poly-cis-Undecaprenyl phosphate <=> UMP + MurAc(oyl-L-Ala-D-gamma-Glu-L-Lys-D-Ala-D-Ala)-diphospho-undecaprenol (R05629, EC 2.7.8.13). Catalysed by phospho-N-acetylmuramoyl-pentapeptide-transferase: mraY (CT43_CH3914).
* MurAc(oyl-L-Ala-D-gamma-Glu-L-Lys-D-Ala-D-Ala)-diphospho-undecaprenol => Undecaprenyl-diphospho-N-acetylmuramoyl-(N-acetylglucosamine)-L-alanyl-gamma-D-glutamyl-L-lysyl-D-alanyl-D-alanine. MurAc(oyl-L-Ala-D-gamma-Glu-L-Lys-D-Ala-D-Ala)-diphospho-undecaprenol + UDP-N-acetyl-alpha-D-glucosamine <=> Undecaprenyl-diphospho-N-acetylmuramoyl-(N-acetylglucosamine)-L-alanyl-gamma-D-glutamyl-L-lysyl-D-alanyl-D-alanine + UDP (R05662, EC 2.4.1.227). Catalysed by UDP-N-acetylglucosamine--N-acetylmuramyl-(pentapeptide) pyrophosphoryl-undecaprenol N-acetylglucosamine transferase: murG (CT43_CH3690), murG (CT43_CH3911), murG2 (CT43_CH4267).
* UDP-N-acetylmuramoyl-L-alanyl-D-glutamate => UDP-N-acetylmuramoyl-L-alanyl-gamma-D-glutamyl-meso-2,6-diaminopimelate. ATP + UDP-N-acetylmuramoyl-L-alanyl-D-glutamate + meso-2,6-Diaminoheptanedioate <=> ADP + Orthophosphate + UDP-N-acetylmuramoyl-L-alanyl-gamma-D-glutamyl-meso-2,6-diaminopimelate (R02788, EC 6.3.2.13). Catalysed by UDP-N-acetylmuramoyl-L-alanyl-D-glutamate--2,6-diaminopimelate ligase: murE (CT43_CH3915).
* UDP-N-acetylmuramoyl-L-alanyl-gamma-D-glutamyl-meso-2,6-diaminopimelate + D-Alanyl-D-alanine => UDP-N-acetylmuramoyl-L-alanyl-D-glutamyl-6-carboxy-L-lysyl-D-alanyl-D-alanine. ATP + UDP-N-acetylmuramoyl-L-alanyl-gamma-D-glutamyl-meso-2,6-diaminopimelate + D-Alanyl-D-alanine <=> ADP + Orthophosphate + UDP-N-acetylmuramoyl-L-alanyl-D-glutamyl-6-carboxy-L-lysyl-D-alanyl-D-alanine (R04617, EC 6.3.2.10). Catalysed by UDP-N-acetylmuramoyl-tripeptide--D-alanyl-D-alanine ligase: murF.
* UDP-N-acetylmuramoyl-L-alanyl-D-glutamyl-6-carboxy-L-lysyl-D-alanyl-D-alanine + di-trans,poly-cis-Undecaprenyl phosphate => Undecaprenyl-diphospho-N-acetylmuramoyl-L-alanyl-D-glutamyl-meso-2,6-diaminopimeloyl-D-alanyl-D-alanine. UDP-N-acetylmuramoyl-L-alanyl-D-glutamyl-6-carboxy-L-lysyl-D-alanyl-D-alanine + di-trans,poly-cis-Undecaprenyl phosphate <=> UMP + Undecaprenyl-diphospho-N-acetylmuramoyl-L-alanyl-D-glutamyl-meso-2,6-diaminopimeloyl-D-alanyl-D-alanine (R05630, EC 2.7.8.13). Catalysed by phospho-N-acetylmuramoyl-pentapeptide-transferase: mraY.
* Undecaprenyl-diphospho-N-acetylmuramoyl-L-alanyl-D-glutamyl-meso-2,6-diaminopimeloyl-D-alanyl-D-alanine => Undecaprenyl-diphospho-N-acetylmuramoyl-(N-acetylglucosamine)-L-alanyl-D-glutamyl-meso-2,6-diaminopimeloyl-D-alanyl-D-alanine. Undecaprenyl-diphospho-N-acetylmuramoyl-L-alanyl-D-glutamyl-meso-2,6-diaminopimeloyl-D-alanyl-D-alanine + UDP-N-acetyl-alpha-D-glucosamine <=> Undecaprenyl-diphospho-N-acetylmuramoyl-(N-acetylglucosamine)-L-alanyl-D-glutamyl-meso-2,6-diaminopimeloyl-D-alanyl-D-alanine + UDP (R05032, EC 2.4.1.227). Catalysed by UDP-N-acetylglucosamine--N-acetylmuramyl-(pentapeptide) pyrophosphoryl-undecaprenol N-acetylglucosamine transferase: murG, murG2.
* UDP-N-acetyl-3-(1-carboxyvinyl)-D-glucosamine => UDP-N-acetylmuramate. UDP-N-acetylmuramate + NADP+ <=> UDP-N-acetyl-3-(1-carboxyvinyl)-D-glucosamine + NADPH + H+ (R03192, EC 1.3.1.98). Catalysed by UDP-N-acetylmuramate dehydrogenase: murB, murB2.
* D-Alanine <=> D-Alanyl-D-alanine. ATP + 2 D-Alanine <=> ADP + Orthophosphate + D-Alanyl-D-alanine (R01150, EC 6.3.2.4). Catalysed by D-alanine-D-alanine ligase: ddl (CT43_CH0219), ddl (CT43_CH2540).
* di-trans,poly-cis-Undecaprenol => di-trans,poly-cis-Undecaprenyl phosphate. ATP + di-trans,poly-cis-Undecaprenol <=> ADP + di-trans,poly-cis-Undecaprenyl phosphate (R05626, EC 2.7.1.66). Catalysed by undecaprenol kinase: dgkA (CT43_CH4318).
* trans,trans-Farnesyl diphosphate => di-trans,poly-cis-Undecaprenyl diphosphate. trans,trans-Farnesyl diphosphate + 8 Isopentenyl diphosphate <=> di-trans,poly-cis-Undecaprenyl diphosphate + 8 Diphosphate (R06447, EC 2.5.1.31). Catalysed by undecaprenyl diphosphate synthase: uppS (CT43_CH3822).
* di-trans,poly-cis-Undecaprenyl diphosphate => di-trans,poly-cis-Undecaprenyl phosphate. di-trans,poly-cis-Undecaprenyl diphosphate + H2O <=> di-trans,poly-cis-Undecaprenyl phosphate + Orthophosphate (R05627, EC 3.6.1.27). Catalysed by undecaprenyl-diphosphatase: CT43_CH0658, bacA2 (CT43_CH1313), CT43_CH2689; undecaprenyl-diphosphatase: CT43_CH2640.

Other genes on the map
* CT43_CH1476: multimodular [K05366; EC 2.4.99.28, 3.4.16.4]
* CT43_CH2245: multimodular [K05366; EC 2.4.99.28, 3.4.16.4]
* pbpF (CT43_CH1020): multimodular [K12555; EC 2.4.99.28, 3.4.16.4]
* CT43_CH1383: multimodular [K12555; EC 2.4.99.28, 3.4.16.4]
* CT43_CH5415: multimodular [K21464; EC 2.4.99.28, 3.4.16.4]
* spoVE (CT43_CH3912): stage V sporulation protein E [K03588; EC 2.4.99.28]
* CT43_CH3954: cell division protein ftsW [K03588; EC 2.4.99.28]
* CT43_CH1140: cell division protein ftsW [K05837; EC 2.4.99.28]
* CT43_CH4172: rod shape-determining protein rodA [K05837; EC 2.4.99.28]
* CT43_CH3917: division specific D,D-transpeptidase/cell division protein ftsI [K08724]
* CT43_CH3916: stage V sporulation protein D/sporulation specific D,D-transpeptidase [K08384]
* (sporulation-specific: penicillin-binding protein)
* CT43_CH2457: penicillin-binding protein transpeptidase [K21465]
* CT43_CH2619: penicillin-binding protein [K21465]
* CT43_CH3054: penicillin-binding protein [K21465]
* CT43_CH4289: penicillin-binding protein [K21465]
* dacA (CT43_CH0009): D-alanyl-D-alanine carboxypeptidase [K07258; EC 3.4.16.4]
* CT43_CH1207: D-alanyl-D-alanine carboxypeptidase [K07258; EC 3.4.16.4]
* CT43_CH1397: D-alanyl-D-alanine carboxypeptidase [K07258; EC 3.4.16.4]
* CT43_CH1903: D-alanyl-D-alanine carboxypeptidase [K07258; EC 3.4.16.4]
* CT43_CH2409: D-alanyl-D-alanine carboxypeptidase [K07258; EC 3.4.16.4]
* CT43_CH2482: D-alanyl-D-alanine carboxypeptidase [K07258; EC 3.4.16.4]
* dacF (CT43_CH4083): D-alanyl-D-alanine carboxypeptidase [K07258; EC 3.4.16.4]
* CT43_CH5069: D-alanyl-D-alanine carboxypeptidase [K07258; EC 3.4.16.4]
* CT43_CH5429: D-alanyl-D-alanine carboxypeptidase [K07258; EC 3.4.16.4]
* CT43_CH2011: D-alanyl-D-alanine carboxypeptidase [K07260; EC 3.4.17.14]
* CT43_CH3208: D-alanyl-D-alanine carboxypeptidase [K07260; EC 3.4.17.14]
* CT43_CH3463: D-alanyl-D-alanine carboxypeptidase [K07260; EC 3.4.17.14]
* CT43_CH4533: D-alanyl-D-alanine carboxypeptidase [K07260; EC 3.4.17.14]
* CT43_CH4873: D-alanyl-D-alanine carboxypeptidase [K07260; EC 3.4.17.14]

Compounds on the reference map, across all species
UDP-N-acetyl-alpha-D-glucosamine; D-Alanine; trans,trans-Farnesyl diphosphate; UDP-N-acetylmuramoyl-L-alanyl-D-glutamate; D-Alanyl-D-alanine; UDP-N-acetylmuramate; UDP-N-acetylmuramoyl-L-alanine; di-trans,poly-cis-Undecaprenyl diphosphate; UDP-N-acetyl-3-(1-carboxyvinyl)-D-glucosamine; UDPMurNAc(oyl-L-Ala-D-gamma-Glu-L-Lys-D-Ala-D-Ala); MurAc(oyl-L-Ala-D-gamma-Glu-L-Lys-D-Ala-D-Ala)-diphospho-undecaprenol; UDP-N-acetylmuramoyl-L-alanyl-gamma-D-glutamyl-meso-2,6-diaminopimelate; UDP-N-acetylmuramoyl-L-alanyl-D-glutamyl-6-carboxy-L-lysyl-D-alanyl-D-alanine; UDP-N-acetylmuramoyl-L-alanyl-gamma-D-glutamyl-L-lysine; Undecaprenyl-diphospho-N-acetylmuramoyl-(N-acetylglucosamine)-L-alanyl-gamma-D-glutamyl-L-lysyl-D-alanyl-D-alanine; Undecaprenyl-diphospho-N-acetylmuramoyl-(N-acetylglucosamine)-L-alanyl-D-isoglutaminyl-L-lysyl-D-alanyl-D-alanine; Undecaprenyl-diphospho-N-acetylmuramoyl-(N-acetylglucosamine)-L-alanyl-D-isoglutaminyl-L-lysyl-(glycyl)5-D-alanyl-D-alanine; Crosslinked peptidoglycan; Undecaprenyl-diphospho-N-acetylmuramoyl-L-alanyl-D-glutamyl-meso-2,6-diaminopimeloyl-D-alanyl-D-alanine; Undecaprenyl-diphospho-N-acetylmuramoyl-(N-acetylglucosamine)-L-alanyl-D-glutamyl-meso-2,6-diaminopimeloyl-D-alanyl-D-alanine; Undecaprenyl-diphospho-N-acetylmuramoyl-(N-acetylglucosamine)-L-alanyl-D-isoglutaminyl-L-lysyl-(glycyl)-D-alanyl-D-alanine; Undecaprenyl-diphospho-N-acetylmuramoyl-(N-acetylglucosamine)-L-alanyl-D-isoglutaminyl-L-lysyl-(glycyl)3-D-alanyl-D-alanine; Undecaprenyl-diphospho-N-acetylmuramoyl-(N-acetylglucosamine)-L-alanyl-gamma-D-glutamyl-L-lysyl-(L-alanyl-L-alanyl)-D-alanyl-D-alanine; Undecaprenyl-diphospho-N-acetylmuramoyl-(N-acetylglucosamine)-L-alanyl-gamma-D-glutamyl-L-lysyl-(L-alanyl)-D-alanyl-D-alanine; di-trans,poly-cis-Undecaprenyl phosphate; di-trans,poly-cis-Undecaprenol; UDP-N-acetyl-alpha-D-muramoyl-L-alanyl-L-glutamate

Related pathways
* D-Amino acid metabolism; Amino sugar and nucleotide sugar metabolism; Terpenoid backbone biosynthesis
